A KEGG organism pathway
Organism: Paenibacillus sp. FSL R5-0345 (Prokaryotes > Bacteria > Bacilli > Paenibacillus)
Projected from a reference pathway through KEGG orthologs, so not all of it need apply to this organism.

[Reaction sequence 1]
Step 1: beta-D-Glucose 6-phosphate => D-Glucono-1,5-lactone 6-phosphate. beta-D-Glucose 6-phosphate + NADP+ <=> D-Glucono-1,5-lactone 6-phosphate + NADPH + H+ (R02736, EC 1.1.1.363, 1.1.1.49). Catalysed by glucose-6-phosphate 1-dehydrogenase: R50345_17480, R50345_26235. Alternatively: beta-D-Glucose 6-phosphate + NAD+ <=> D-Glucono-1,5-lactone 6-phosphate + NADH + H+ (R10907, EC 1.1.1.363). Catalysed by glucose-6-phosphate 1-dehydrogenase: R50345_17480, R50345_26235.
Step 2: D-Glucono-1,5-lactone 6-phosphate => 6-Phospho-D-gluconate. D-Glucono-1,5-lactone 6-phosphate + H2O <=> 6-Phospho-D-gluconate (R02035, EC 3.1.1.31). Catalysed by 6-phosphogluconolactonase: R50345_02100, R50345_12760.
Step 3: 6-Phospho-D-gluconate => D-Ribulose 5-phosphate. 6-Phospho-D-gluconate + NADP+ <=> D-Ribulose 5-phosphate + CO2 + NADPH + H+ (R01528, EC 1.1.1.44). Catalysed by 6-phosphogluconate dehydrogenase: R50345_12315, R50345_17475. Alternatively: 6-Phospho-D-gluconate + NAD+ <=> D-Ribulose 5-phosphate + CO2 + NADH + H+ (R10221, EC 1.1.1.343). Catalysed by 6-phosphogluconate dehydrogenase: R50345_12315, R50345_17475.
Step 4: D-Ribulose 5-phosphate <=> D-Xylulose 5-phosphate (R01529, EC 5.1.3.1). Catalysed by ribulose-phosphate 3-epimerase: R50345_12600.
Step 5: From the product of step 3: D-Ribulose 5-phosphate <=> D-Ribose 5-phosphate. D-Ribose 5-phosphate <=> D-Ribulose 5-phosphate (R01056, EC 5.3.1.6). Catalysed by ribose 5-phosphate isomerase A: R50345_12810, R50345_29725.
Step 6: D-Ribose 5-phosphate + D-Xylulose 5-phosphate <=> Sedoheptulose 7-phosphate + D-Glyceraldehyde 3-phosphate. Sedoheptulose 7-phosphate + D-Glyceraldehyde 3-phosphate <=> D-Ribose 5-phosphate + D-Xylulose 5-phosphate (R01641, EC 2.2.1.1). Catalysed by transketolase: R50345_06275.
Step 7: Sedoheptulose 7-phosphate + D-Glyceraldehyde 3-phosphate <=> D-Erythrose 4-phosphate + D-Fructose 6-phosphate (R08575, EC 2.2.1.2). Catalysed by transaldolase: R50345_12795.
Step 8: D-Erythrose 4-phosphate + D-Xylulose 5-phosphate <=> D-Fructose 6-phosphate + D-Glyceraldehyde 3-phosphate. D-Fructose 6-phosphate + D-Glyceraldehyde 3-phosphate <=> D-Erythrose 4-phosphate + D-Xylulose 5-phosphate (R01067, EC 2.2.1.1). Catalysed by transketolase: R50345_06275.
Step 9: D-Fructose 6-phosphate <=> alpha-D-Glucose 6-phosphate. alpha-D-Glucose 6-phosphate <=> D-Fructose 6-phosphate (R13199, EC 5.3.1.9). Catalysed by glucose-6-phosphate isomerase: R50345_06295.
Step 10: alpha-D-Glucose 6-phosphate <=> beta-D-Glucose 6-phosphate (R02739, EC 5.3.1.9). Catalysed by glucose-6-phosphate isomerase: R50345_06295.

[Reaction sequence 2]
Step 1: alpha-D-Glucose => alpha-D-Glucose 6-phosphate. ATP + alpha-D-Glucose <=> ADP + alpha-D-Glucose 6-phosphate (R01786, EC 2.7.1.2). Catalysed by glucokinase: R50345_00895, R50345_04960, R50345_13870, R50345_20005.
Step 2: alpha-D-Glucose 6-phosphate <=> D-Fructose 6-phosphate. Reaction R13199 (R50345_06295), as in step 9 of reaction sequence 1.
Step 3: D-Fructose 6-phosphate => D-Fructose 1,6-bisphosphate. ATP + D-Fructose 6-phosphate <=> ADP + D-Fructose 1,6-bisphosphate (R00756, EC 2.7.1.11). Catalysed by 6-phosphofructokinase 1: R50345_10720.
Step 4: D-Fructose 1,6-bisphosphate <=> Glycerone phosphate + D-Glyceraldehyde 3-phosphate (R01068, EC 4.1.2.13). Catalysed by fructose-bisphosphate aldolase, class I: R50345_17485; fructose-bisphosphate aldolase, class II: R50345_00630.
Step 5: Glycerone phosphate <=> D-Glyceraldehyde 3-phosphate. D-Glyceraldehyde 3-phosphate <=> Glycerone phosphate (R01015, EC 5.3.1.1). Catalysed by triosephosphate isomerase (TIM): tpiA (R50345_00965).
Step 6: D-Glyceraldehyde 3-phosphate <=> 3-Phospho-D-glyceroyl phosphate. D-Glyceraldehyde 3-phosphate + Orthophosphate + NAD+ <=> 3-Phospho-D-glyceroyl phosphate + NADH + H+ (R01061, EC 1.2.1.12). Catalysed by glyceraldehyde 3-phosphate dehydrogenase (phosphorylating): R50345_00955.
Step 7: 3-Phospho-D-glyceroyl phosphate <=> 3-Phospho-D-glycerate. ATP + 3-Phospho-D-glycerate <=> ADP + 3-Phospho-D-glyceroyl phosphate (R01512, EC 2.7.2.3). Catalysed by phosphoglycerate kinase: pgk (R50345_00960).
Step 8: 3-Phospho-D-glycerate <=> 2-Phospho-D-glycerate. 2-Phospho-D-glycerate <=> 3-Phospho-D-glycerate (R01518, EC 5.4.2.11, 5.4.2.12). Catalysed by 2,3-bisphosphoglycerate-dependent phosphoglycerate mutase: R50345_05465, R50345_11665, gpmA (R50345_25480); 2,3-bisphosphoglycerate-independent phosphoglycerate mutase: R50345_00970; 2,3-bisphosphoglycerate-dependent phosphoglycerate mutase: R50345_05255, R50345_10940.
Step 9: 2-Phospho-D-glycerate <=> Phosphoenolpyruvate. 2-Phospho-D-glycerate <=> Phosphoenolpyruvate + H2O (R00658, EC 4.2.1.11). Catalysed by enolase 1/2/3: eno (R50345_00975).
Step 10: Phosphoenolpyruvate => Pyruvate. ATP + Pyruvate <=> ADP + Phosphoenolpyruvate (R00200, EC 2.7.1.40). Catalysed by pyruvate kinase: R50345_09600.

[Reaction sequence 3]
Step 1: Acetyl-CoA + Oxaloacetate <=> Citrate. Citrate + CoA <=> Acetyl-CoA + H2O + Oxaloacetate (R00351, EC 2.3.3.1, 2.3.3.5). Catalysed by citrate synthase: R50345_09630.
Step 2: Citrate => Isocitrate. Citrate <=> cis-Aconitate + H2O (R01325, EC 4.2.1.3). Catalysed by aconitate hydratase: R50345_02955. Then: Isocitrate <=> cis-Aconitate + H2O (R01900, EC 4.2.1.3). Catalysed by aconitate hydratase: R50345_02955. Alternatively: Citrate <=> Isocitrate (R01324, EC 4.2.1.3). Catalysed by aconitate hydratase: R50345_02955.
Step 3: Isocitrate => 2-Oxoglutarate. Isocitrate + NADP+ <=> Oxalosuccinate + NADPH + H+ (R01899, EC 1.1.1.42). Catalysed by isocitrate dehydrogenase: R50345_09635. Then: Oxalosuccinate <=> 2-Oxoglutarate + CO2 (R00268, EC 1.1.1.42). Catalysed by isocitrate dehydrogenase: R50345_09635. Alternatively: Isocitrate + NADP+ <=> 2-Oxoglutarate + CO2 + NADPH + H+ (R00267, EC 1.1.1.42). Catalysed by isocitrate dehydrogenase: R50345_09635.
Step 4: 2-Oxoglutarate + Enzyme N6-(lipoyl)lysine => [Dihydrolipoyllysine-residue succinyltransferase] S-succinyldihydrolipoyllysine. 2-Oxoglutarate + Thiamin diphosphate <=> 3-Carboxy-1-hydroxypropyl-ThPP + CO2 (R00621, EC 1.2.4.2). Catalysed by 2-oxoglutarate dehydrogenase E1 component: R50345_01785. Then: 3-Carboxy-1-hydroxypropyl-ThPP + Enzyme N6-(lipoyl)lysine <=> [Dihydrolipoyllysine-residue succinyltransferase] S-succinyldihydrolipoyllysine + Thiamin diphosphate (R03316, EC 1.2.4.2). Catalysed by 2-oxoglutarate dehydrogenase E1 component: R50345_01785. Alternatively: 2-Oxoglutarate + Enzyme N6-(lipoyl)lysine <=> [Dihydrolipoyllysine-residue succinyltransferase] S-succinyldihydrolipoyllysine + CO2 (R01700, EC 1.2.4.2). Catalysed by 2-oxoglutarate dehydrogenase E1 component: R50345_01785.
Step 5: [Dihydrolipoyllysine-residue succinyltransferase] S-succinyldihydrolipoyllysine => Succinyl-CoA + Enzyme N6-(dihydrolipoyl)lysine. Succinyl-CoA + Enzyme N6-(dihydrolipoyl)lysine <=> CoA + [Dihydrolipoyllysine-residue succinyltransferase] S-succinyldihydrolipoyllysine (R02570, EC 2.3.1.61). Catalysed by 2-oxoglutarate dehydrogenase E2 component (dihydrolipoamide succinyltransferase): R50345_01780.
Step 6: Enzyme N6-(dihydrolipoyl)lysine => Enzyme N6-(lipoyl)lysine. Enzyme N6-(dihydrolipoyl)lysine + NAD+ <=> Enzyme N6-(lipoyl)lysine + NADH + H+ (R07618, EC 1.8.1.4). Catalysed by dihydrolipoyl dehydrogenase: R50345_03610, R50345_16920, R50345_21385.
Step 7: Succinyl-CoA <=> Succinate. ATP + Succinate + CoA <=> ADP + Orthophosphate + Succinyl-CoA (R00405, EC 6.2.1.5). Catalysed by succinyl-CoA synthetase alpha subunit: R50345_18900; succinyl-CoA synthetase beta subunit: sucC (R50345_18905).
Step 8: Succinate <=> Fumarate. Quinone + Succinate <=> Hydroquinone + Fumarate (R02164, EC 1.3.5.1). Catalysed by succinate dehydrogenase flavoprotein subunit: sdhA (R50345_25575); succinate dehydrogenase iron-sulfur subunit: sdhB (R50345_25570); succinate dehydrogenase cytochrome b subunit: R50345_25580.
Step 9: Fumarate <=> (S)-Malate. (S)-Malate <=> Fumarate + H2O (R01082, EC 4.2.1.2). Catalysed by fumarate hydratase, class I: R50345_09670.
Step 10: (S)-Malate => Oxaloacetate. (S)-Malate + NAD+ <=> Oxaloacetate + NADH + H+ (R00342, EC 1.1.1.37). Catalysed by malate dehydrogenase: R50345_09640. Alternatively: (S)-Malate + Quinone <=> Oxaloacetate + Hydroquinone (R00361, EC 1.1.5.4). Catalysed by malate dehydrogenase (quinone): R50345_14280.

[Reaction sequence 4]
Step 1: D-Ribulose 5-phosphate + Formaldehyde <=> D-arabino-Hex-3-ulose 6-phosphate (R05338, EC 4.1.2.43). Catalysed by 3-hexulose-6-phosphate synthase: R50345_29525.
Step 2: D-arabino-Hex-3-ulose 6-phosphate <=> D-Fructose 6-phosphate (R05339, EC 5.3.1.27). Catalysed by 6-phospho-3-hexuloisomerase: R50345_29520.
Step 3: D-Fructose 6-phosphate => D-Fructose 1,6-bisphosphate. Reaction R00756 (R50345_10720), as in step 3 of reaction sequence 2.
Step 4: D-Fructose 1,6-bisphosphate <=> D-Glyceraldehyde 3-phosphate. Reaction R01068 (R50345_17485, R50345_00630), as in step 4 of reaction sequence 2.

[Reaction sequence 5]
Step 1: Glycine + Lipoylprotein <=> [Protein]-S8-aminomethyldihydrolipoyllysine + CO2 (R03425, EC 1.4.4.2). Catalysed by glycine cleavage system P protein (glycine dehydrogenase) subunit 1: R50345_28305; glycine cleavage system P protein (glycine dehydrogenase) subunit 2: R50345_28310.
Step 2: [Protein]-S8-aminomethyldihydrolipoyllysine + Tetrahydrofolate <=> Dihydrolipoylprotein + 5,10-Methylenetetrahydrofolate + Ammonia (R04125, EC 2.1.2.10). Catalysed by glycine cleavage system T protein (aminomethyltransferase): R50345_28300.
Step 3: Dihydrolipoylprotein => Lipoylprotein. Dihydrolipoylprotein + NAD+ <=> Lipoylprotein + NADH + H+ (R03815, EC 1.8.1.4). Catalysed by dihydrolipoyl dehydrogenase: R50345_03610, R50345_16920, R50345_21385.
Step 4: From the substrate of step 2: Glycine + Tetrahydrofolate => Ammonia + 5,10-Methylenetetrahydrofolate. Glycine + Tetrahydrofolate + NAD+ <=> 5,10-Methylenetetrahydrofolate + Ammonia + CO2 + NADH + H+ (R01221, EC 1.4.1.27). Catalysed by glycine cleavage system P protein (glycine dehydrogenase) subunit 1: R50345_28305; glycine cleavage system P protein (glycine dehydrogenase) subunit 2: R50345_28310; dihydrolipoyl dehydrogenase: R50345_03610, R50345_16920, R50345_21385; glycine cleavage system T protein (aminomethyltransferase): R50345_28300; glycine cleavage system H protein: R50345_28295.

[Reaction sequence 6]
Step 1: 3-Phospho-D-glycerate => 3-Phosphonooxypyruvate. 3-Phospho-D-glycerate + NAD+ <=> 3-Phosphonooxypyruvate + NADH + H+ (R01513, EC 1.1.1.95). Catalysed by D-3-phosphoglycerate dehydrogenase / 2-oxoglutarate reductase: R50345_20930.
Step 2: 3-Phosphonooxypyruvate => O-Phospho-L-serine. O-Phospho-L-serine + 2-Oxoglutarate <=> 3-Phosphonooxypyruvate + L-Glutamate (R04173, EC 2.6.1.52). Catalysed by phosphoserine aminotransferase: R50345_08655.
Step 3: O-Phospho-L-serine => L-Serine. O-Phospho-L-serine + H2O <=> L-Serine + Orthophosphate (R00582, EC 3.1.3.3). Catalysed by phosphoserine phosphatase: R50345_17030.

[Reaction sequence 7]
Step 1: L-Serine => O-Acetyl-L-serine. L-Serine + Acetyl-CoA <=> O-Acetyl-L-serine + CoA (R00586, EC 2.3.1.30). Catalysed by serine O-acetyltransferase: R50345_10010, R50345_28020.
Step 2: O-Acetyl-L-serine + Hydrogen sulfide => L-Cysteine. O-Acetyl-L-serine + Hydrogen sulfide <=> L-Cysteine + Acetate (R00897, EC 2.5.1.47). Catalysed by cysteine synthase: R50345_00395, R50345_11845, R50345_14435.

[Reaction sequence 8]
Step 1: Acetyl-CoA <=> Acetyl phosphate. Acetyl-CoA + Orthophosphate <=> CoA + Acetyl phosphate (R00230, EC 2.3.1.8). Catalysed by putative phosphotransacetylase: R50345_18440.
Step 2: Acetyl phosphate <=> Acetate. ATP + Acetate <=> ADP + Acetyl phosphate (R00315, EC 2.7.2.1). Catalysed by acetate kinase: R50345_20540.

[Reaction sequence 9 (genes listed for only part of it)]
Step 1: CO2 + D-Ribulose 1,5-bisphosphate => 3-Phospho-D-glycerate. Reaction R00024. No gene is listed for this step.
Step 2: 3-Phospho-D-glycerate <=> 3-Phospho-D-glyceroyl phosphate. Reaction R01512 (pgk), as in step 7 of reaction sequence 2.
Step 3: 3-Phospho-D-glyceroyl phosphate <=> D-Glyceraldehyde 3-phosphate. Reaction R01061 (R50345_00955), as in step 6 of reaction sequence 2.
Step 4: D-Glyceraldehyde 3-phosphate <=> Glycerone phosphate. Reaction R01015 (tpiA), as in step 5 of reaction sequence 2.
Step 5: D-Glyceraldehyde 3-phosphate + Glycerone phosphate <=> D-Fructose 1,6-bisphosphate. Reaction R01068 (R50345_17485, R50345_00630), as in step 4 of reaction sequence 2.
Step 6: D-Fructose 1,6-bisphosphate => D-Fructose 6-phosphate. D-Fructose 1,6-bisphosphate + H2O <=> D-Fructose 6-phosphate + Orthophosphate (R00762, EC 3.1.3.11). Catalysed by fructose-1,6-bisphosphatase II: glpX (R50345_05185).
Step 7: D-Fructose 6-phosphate + D-Glyceraldehyde 3-phosphate <=> D-Erythrose 4-phosphate + D-Xylulose 5-phosphate. Reaction R01067 (R50345_06275), as in step 8 of reaction sequence 1.
Step 8: D-Erythrose 4-phosphate + Glycerone phosphate => Sedoheptulose 1,7-bisphosphate. Sedoheptulose 1,7-bisphosphate <=> Glycerone phosphate + D-Erythrose 4-phosphate (R01829, EC 4.1.2.13). Catalysed by fructose-bisphosphate aldolase, class I: R50345_17485; fructose-bisphosphate aldolase, class II: R50345_00630.
Step 9: From the product of step 7: D-Erythrose 4-phosphate + D-Fructose 6-phosphate <=> Sedoheptulose 7-phosphate + D-Glyceraldehyde 3-phosphate. Reaction R08575 (R50345_12795), as in step 7 of reaction sequence 1.
Step 10: From the product of step 8: Sedoheptulose 1,7-bisphosphate => Sedoheptulose 7-phosphate. Reaction R01845. No gene is listed for this step.
Step 11: Sedoheptulose 7-phosphate + D-Glyceraldehyde 3-phosphate <=> D-Ribose 5-phosphate + D-Xylulose 5-phosphate. Reaction R01641 (R50345_06275), as in step 6 of reaction sequence 1.
Step 12: D-Ribose 5-phosphate <=> D-Ribulose 5-phosphate. Reaction R01056 (R50345_12810, R50345_29725), as in step 5 of reaction sequence 1.
Step 13: From the product of step 11: D-Xylulose 5-phosphate <=> D-Ribulose 5-phosphate. Reaction R01529 (R50345_12600), as in step 4 of reaction sequence 1.
Step 14: D-Ribulose 5-phosphate => D-Ribulose 1,5-bisphosphate. Reaction R01523. No gene is listed for this step.

[Reaction sequence 10 (genes listed for only part of it)]
Step 1: D-Gluconic acid => 2-Dehydro-3-deoxy-D-gluconate. Reaction R01538. No gene is listed for this step.
Step 2: 2-Dehydro-3-deoxy-D-gluconate => 2-Dehydro-3-deoxy-6-phospho-D-gluconate. ATP + 2-Dehydro-3-deoxy-D-gluconate <=> ADP + 2-Dehydro-3-deoxy-6-phospho-D-gluconate (R01541, EC 2.7.1.45). Catalysed by 2-dehydro-3-deoxygluconokinase: R50345_23665, R50345_24810.
Step 3: 2-Dehydro-3-deoxy-6-phospho-D-gluconate <=> D-Glyceraldehyde 3-phosphate + Pyruvate (R05605, EC 4.1.2.14). Catalysed by 2-dehydro-3-deoxyphosphogluconate aldolase / (4S)-4-hydroxy-2-oxoglutarate aldolase: R50345_23660.
Step 4: D-Glyceraldehyde 3-phosphate <=> 3-Phospho-D-glyceroyl phosphate. Reaction R01061 (R50345_00955), as in step 6 of reaction sequence 2.
Step 5: 3-Phospho-D-glyceroyl phosphate <=> 3-Phospho-D-glycerate. Reaction R01512 (pgk), as in step 7 of reaction sequence 2.

[Further reactions]
Acetyl-CoA => Malonyl-CoA. ATP + Acetyl-CoA + HCO3- <=> ADP + Orthophosphate + Malonyl-CoA (R00742, EC 6.4.1.2). Catalysed by acetyl-CoA carboxylase, biotin carboxylase subunit: R50345_21570; acetyl-CoA carboxylase carboxyl transferase subunit alpha: R50345_09595; acetyl-CoA carboxylase carboxyl transferase subunit beta: R50345_09590; acetyl-CoA carboxylase biotin carboxyl carrier protein: R50345_21575.
Acetoacetyl-CoA <=> Acetyl-CoA. 2 Acetyl-CoA <=> CoA + Acetoacetyl-CoA (R00238, EC 2.3.1.9). Catalysed by acetyl-CoA C-acetyltransferase: R50345_06455.
Acetyl-CoA <=> Pyruvate. 2 Reduced ferredoxin + Acetyl-CoA + CO2 + 2 H+ <=> 2 Oxidized ferredoxin + Pyruvate + CoA (R01196, EC 1.2.7.1). Catalysed by pyruvate ferredoxin oxidoreductase alpha subunit: R50345_17345; pyruvate ferredoxin oxidoreductase gamma subunit: R50345_17350.
Phosphoenolpyruvate => Oxaloacetate. Orthophosphate + Oxaloacetate <=> H2O + Phosphoenolpyruvate + CO2 (R00345, EC 4.1.1.31). Catalysed by phosphoenolpyruvate carboxylase: R50345_27445.
(R)-3-Hydroxybutanoyl-CoA <=> Crotonoyl-CoA. (R)-3-Hydroxybutanoyl-CoA <=> Crotonoyl-CoA + H2O (R03027, EC 4.2.1.55). Catalysed by 3-hydroxybutyryl-CoA dehydratase: R50345_06465.
Hydrogen peroxide => Oxygen. 2 Hydrogen peroxide <=> Oxygen + 2 H2O (R00009, EC 1.11.1.6). Catalysed by catalase: R50345_03995, R50345_29650, R50345_30115.
Glyoxylate + L-Glutamate => 2-Oxoglutarate + Glycine. Glycine + 2-Oxoglutarate <=> Glyoxylate + L-Glutamate (R00372, EC 2.6.1.44). Catalysed by alanine-glyoxylate transaminase / (R)-3-amino-2-methylpropionate-pyruvate transaminase: R50345_02405.
Glyoxylate => Glycine. L-Alanine + Glyoxylate <=> Pyruvate + Glycine (R00369, EC 2.6.1.44). Catalysed by alanine-glyoxylate transaminase / (R)-3-amino-2-methylpropionate-pyruvate transaminase: R50345_02405.
Glycine => L-Serine. 5,10-Methylenetetrahydrofolate + Glycine + H2O <=> Tetrahydrofolate + L-Serine (R00945, EC 2.1.2.1). Catalysed by glycine hydroxymethyltransferase: R50345_28825.
(S)-Malate <=> Pyruvate. (S)-Malate + NAD+ <=> Pyruvate + CO2 + NADH + H+ (R00214, EC 1.1.1.38). Catalysed by malate dehydrogenase (oxaloacetate-decarboxylating): R50345_11780.
Acetate => Acetyl-CoA. ATP + Acetate + CoA <=> AMP + Diphosphate + Acetyl-CoA (R00235, EC 6.2.1.1). Catalysed by acetyl-CoA synthetase: R50345_03865, R50345_12390.
Formate + Tetrahydrofolate => 10-Formyltetrahydrofolate. Tetrahydrofolate + Formate + ATP <=> ADP + Orthophosphate + 10-Formyltetrahydrofolate (R00943, EC 6.3.4.3). Catalysed by formate--tetrahydrofolate ligase: R50345_29030.
10-Formyltetrahydrofolate => 5,10-Methenyltetrahydrofolate. 5,10-Methenyltetrahydrofolate + H2O <=> 10-Formyltetrahydrofolate + H+ (R01655, EC 3.5.4.9). Catalysed by methylenetetrahydrofolate dehydrogenase (NADP+) / methenyltetrahydrofolate cyclohydrolase: R50345_21545.
5,10-Methenyltetrahydrofolate => 5,10-Methylenetetrahydrofolate. 5,10-Methylenetetrahydrofolate + NADP+ <=> 5,10-Methenyltetrahydrofolate + NADPH (R01220, EC 1.5.1.5). Catalysed by methylenetetrahydrofolate dehydrogenase (NADP+) / methenyltetrahydrofolate cyclohydrolase: R50345_21545.
3-Oxopropanoate => Acetyl-CoA. 3-Oxopropanoate + CoA + NAD+ <=> Acetyl-CoA + CO2 + NADH + H+ (R00705, EC 1.2.1.18, 1.2.1.27). Catalysed by malonate-semialdehyde dehydrogenase (acetylating) / methylmalonate-semialdehyde dehydrogenase: R50345_29325.
3-Oxopropanoate => Acetyl-CoA. 3-Oxopropanoate + CoA + NADP+ <=> Acetyl-CoA + CO2 + NADPH + H+ (R00706, EC 1.2.1.18). Catalysed by malonate-semialdehyde dehydrogenase (acetylating) / methylmalonate-semialdehyde dehydrogenase: R50345_29325.
D-Ribose 5-phosphate <=> 5-Phospho-alpha-D-ribose 1-diphosphate. ATP + D-Ribose 5-phosphate <=> AMP + 5-Phospho-alpha-D-ribose 1-diphosphate (R01049, EC 2.7.6.1). Catalysed by ribose-phosphate pyrophosphokinase: R50345_00255, R50345_00850.
(Z)-But-2-ene-1,2,3-tricarboxylate <=> (2S,3R)-3-Hydroxybutane-1,2,3-tricarboxylate. (2S,3R)-3-Hydroxybutane-1,2,3-tricarboxylate <=> (Z)-But-2-ene-1,2,3-tricarboxylate + H2O (R04425, EC 4.2.1.99). Catalysed by aconitate hydratase A / 2-methylisocitrate dehydratase: R50345_02955.
Pyruvate => Acetyl-CoA. Pyruvate + CoA + NAD+ <=> Acetyl-CoA + CO2 + NADH + H+ (R00209, EC 1.2.1.104). Catalysed by pyruvate dehydrogenase E1 component subunit alpha: R50345_16935; pyruvate dehydrogenase E1 component subunit beta: R50345_16930; dihydrolipoyl dehydrogenase: R50345_03610, R50345_16920, R50345_21385; pyruvate dehydrogenase E2 component (dihydrolipoyllysine-residue acetyltransferase): R50345_16925.
Crotonoyl-CoA => Butanoyl-CoA. Butanoyl-CoA + NAD+ <=> Crotonoyl-CoA + NADH + H+ (R01171, EC 1.3.1.44). Catalysed by enoyl-[acyl-carrier protein] reductase / trans-2-enoyl-CoA reductase (NAD+): R50345_13035, R50345_24000.
(S)-3-Hydroxybutanoyl-CoA <=> Acetoacetyl-CoA. (S)-3-Hydroxybutanoyl-CoA + NADP+ <=> Acetoacetyl-CoA + NADPH + H+ (R01976, EC 1.1.1.157). Catalysed by 3-hydroxybutyryl-CoA dehydrogenase: R50345_20545.
2-Oxoglutarate => Succinyl-CoA. 2-Oxoglutarate + CoA + NAD+ <=> Succinyl-CoA + CO2 + NADH + H+ (R08549, EC 1.2.1.105). Catalysed by 2-oxoglutarate dehydrogenase E1 component: R50345_01785; dihydrolipoyl dehydrogenase: R50345_03610, R50345_16920, R50345_21385; 2-oxoglutarate dehydrogenase E2 component (dihydrolipoamide succinyltransferase): R50345_01780.
alpha-D-Glucose 6-phosphate <=> beta-D-Fructose 6-phosphate (R02740, EC 5.3.1.9). Catalysed by glucose-6-phosphate isomerase: R50345_06295.
L-Serine => Ammonia + Pyruvate. L-Serine <=> Pyruvate + Ammonia (R00220, EC 4.3.1.17, 4.3.1.19). Catalysed by L-serine dehydratase: R50345_02210, R50345_02215; threonine dehydratase: R50345_03270.
Ammonia => Carbamoyl phosphate. ATP + Ammonia + HCO3- <=> ADP + Carbamoyl phosphate + H2O (R00150, EC 2.7.2.2). Catalysed by carbamate kinase: R50345_05065.
D-Gluconic acid => 6-Phospho-D-gluconate. ATP + D-Gluconic acid <=> ADP + 6-Phospho-D-gluconate (R01737, EC 2.7.1.12). Catalysed by gluconokinase: R50345_00800.
Formaldehyde => Formate. S-(Hydroxymethyl)glutathione + NAD+ <=> S-Formylglutathione + NADH + H+ (R06983, EC 1.1.1.284). Catalysed by S-(hydroxymethyl)glutathione dehydrogenase / alcohol dehydrogenase: R50345_16500.

Name of this pathway: Carbon metabolism - Paenibacillus sp. FSL R5-0345
KEGG pathway paef01200
Class: Pathway map

[Modules complete in this genome]
Serine biosynthesis, glycerate-3P => serine (M00020)
Cysteine biosynthesis, serine => cysteine (M00021)
Formaldehyde assimilation, ribulose monophosphate pathway (M00345)
Citrate cycle, first carbon oxidation, oxaloacetate => 2-oxoglutarate (M00010)
Citrate cycle, second carbon oxidation, 2-oxoglutarate => oxaloacetate (M00011)
Glycolysis, core module involving three-carbon compounds (M00002)
Pentose phosphate pathway (Pentose phosphate cycle) (M00004)
PRPP biosynthesis, ribose-5P => PRPP (M00005)
Pentose phosphate pathway, oxidative phase, glucose-6P => ribulose-5P (M00006)
Glycolysis (Embden-Meyerhof pathway), glucose => pyruvate (M00001)
Pentose phosphate pathway, non-oxidative phase, fructose-6P => ribose-5P (M00007)
Citrate cycle (TCA cycle, Krebs cycle) (M00009)
Glycine cleavage system (M00621)
Phosphate acetyltransferase-acetate kinase pathway, acetyl-CoA => acetate (M00579)
Pentose phosphate pathway, archaea, fructose-6P => ribose-5P (M00580)
CAM (Crassulacean acid metabolism), dark (M00168)
Pyruvate oxidation, pyruvate => acetyl-CoA (M00307)
